Ruminococcus flavefaciens_17 (ewi-byte/CowmunityModel): Exchange and demand reactions
Organism: Ruminococcus flavefaciens 17
101 reactions.

Boundary reactions, extracellular_0, both ways: H2O; NADP; O2; Phosphate; CoA; CO2; PPi; NH3; S-Adenosyl-L-methionine; D-Glucose; Heme; Acetate; Mn2+; Zn2+; GTP; L-Lysine; CMP; Formate; Sulfate; L-Arginine; Cu2+; Ca2+; Ornithine; L-Tryptophan; L-Phenylalanine; H+; L-Tyrosine; Sucrose; D-Fructose; Cl-; BIOT; D-Ribose; L-Leucine; Oxidized glutathione; dATP; L-Histidine; N-Acetyl-D-glucosamine; L-Proline; 4-Hydroxybenzoate; Citrate; D-Mannose; Co2+; L-Valine; Aminoethanol; Maltose; D-Arabinose; K+; Riboflavin; L-Arabinose; HYXN; dGTP; Mg; Spermidine; GLUM; D-Galacturonate; Thiamin; D-Mannitol; L-Isoleucine; TTP; Folate; Vitamin B12r; Deoxyadenosine; meso-2,6-Diaminopimelate; N2; Hg2+; Sorbitol; Cbl; Deoxycytidine; Dephospho-CoA; TRHL; Na+; Cd2+; Salicin; ocdca; Dulcose; Lanosterol; Thyminose; Tetrathionate; Cobinamide; Vitamin B12; Ursin; Myristic acid; Pb; 4-5-dihydroxy-2-3-pentanedione; Fe2+; fe3; Biomass; Ala-Leu; gly-pro-L; met-L-ala-L; Dextrin; chromate; Menaquinone 7; Cellulose; octadecenoate; glycogen(n-1); Maltoheptaose; Hemicellulose; H2; L-Alanine; Glycine.